iSlop (maureencarey/paradigm): genome-scale metabolic model of an organism or community that the file does not name
File final_Slophii42_110.xml in the GitHub repository maureencarey/paradigm.

The model has 966 reactions, 897 metabolites and 77 genes. Metabolites by compartment: cytoplasm 732, extracellular 165.
The model file names no subsystems; reactions are grouped by the subsystem or pathway that their identifiers have in BiGG, VMH, KEGG or MetaCyc, so a group may be only a fragment of its pathway.

Subsystems (reactions, genes):
- Exchange and demand reactions: 165, 0
- Glycerolipid metabolism: 73, 0
- Transport, extracellular: 61, 0
- Nucleotide Salvage Pathway: 52, 4
- Cell Envelope Biosynthesis: 47, 0
- Glycerophospholipid metabolism: 44, 9
- Transport, Inner Membrane: 43, 0
- Transport: 42, 0
- Cofactor and Prosthetic Group Biosynthesis: 35, 11
- Alternate Carbon Metabolism: 22, 7
- tRNA charging: 21, 1
- Glycolysis / Gluconeogenesis: 21, 7
- Fatty Acid Metabolism: 16, 0
- Pyrimidine metabolism: 16, 0
- Reactions with no subsystem: 15, 0
- Lipopolysaccharide Biosynthesis / Recycling: 15, 0
- Peptide metabolism: 13, 0
- Pentose phosphate pathway: 12, 0
- Phospholipid Biosynthesis: 12, 0
- Fatty acid biosynthesis: 12, 0
- Oxidative Phosphorylation: 11, 0
- Lipids: 11, 0
- Fatty acid activation: 8, 0
- Nucleotide Metabolism: 7, 0
- Nucleotides: 7, 5
- Purine metabolism: 7, 4
- Fatty acid elongation: 6, 0
- Inorganic Ion Transport and Metabolism: 6, 1
- Lipid & Cell Wall Metabolism: 5, 0
- Glycine and Serine Metabolism: 5, 0
- Fatty acid synthesis: 5, 0
- Glutamate metabolism: 4, 0
- Pyruvate metabolism: 4, 2
- Cysteine Metabolism: 4, 0
- Methylglyoxal Metabolism: 3, 1
- Methionine Metabolism: 3, 0
- Butanoate metabolism: 3, 0
- Vitamin B6 metabolism: 3, 0
- Fatty Acid Degradation: 3, 0
- Alanine and Aspartate Metabolism: 3, 0
- Glutathione metabolism: 3, 0
- Starch and sucrose metabolism: 3, 2
- Energy Metabolism: 3, 0
- Sterol Metabolism: 3, 0
- Fructose and mannose metabolism: 3, 1
- Folate biosynthesis: 3, 0
- Inositol phosphate metabolism: 3, 7
- Glycolysis / Gluconeogenesis;Carbon fixation: 3, 1
- Glycoprotein Metabolism: 3, 0
- Glyoxylate Metabolism: 3, 0
- Biomass and maintenance functions: 2, 4
- Aminosugars metabolism: 2, 0
- Amino sugar and nucleotide sugar metabolism: 2, 0
- Drug metabolism - cytochrome P450: 2, 0
- Nitrogen metabolism: 2, 0
- Purine and Pyrimidine Biosynthesis: 2, 0
- Pentose and glucuronate interconversions: 2, 1
- Sphingolipid metabolism: 2, 1
- Quinone Biosynthesis: 2, 0
- One carbon pool by folate: 2, 0
- Arginine and proline metabolism: 2, 0
- Anaplerotic Reactions: 2, 0
- Porphyrin and chlorophyll metabolism: 2, 1
- Glycine, serine and threonine metabolism: 2, 0
- Carotenoid biosynthesis: 2, 0
- Glucan Metabolism: 2, 0
- CoA Catabolism: 2, 0
- Taurine and hypotaurine metabolism: 2, 0
- Folate Metabolism: 1, 0
- Glycerolipid Synthesis: 1, 0
- ATP-driven transport: 1, 0
- Drug metabolism - other enzymes: 1, 0
- Membrane Lipid Metabolism: 1, 0
- ROS Detoxification: 1, 0
- Cofactor and Prosthetic Group Metabolism: 1, 0
- Riboflavin metabolism: 1, 0
- Cholesterol metabolism: 1, 0
- Xylose Metabolism: 1, 0
- Peptidoglycan Metabolism: 1, 0
- Glycogen and sucrose metabolism: 1, 0
- Carbohydrates and related molecules: 1, 0
- Phosphate and sulfur: 1, 0
- Complex Alcohol Metabolism: 1, 0
- Other Amino Acid Metabolism: 1, 0
- TCA cycle: 1, 0
- Phospholipid Metabolism: 1, 0
- Phenylalanine metabolism: 1, 0
- Nitrite metabolism: 1, 0
- Biotin metabolism: 1, 0
- Translation: 1, 0
- Central Metabolism: 1, 0
- Thiamin Biosynthesis: 1, 0
- N-Glycan biosynthesis: 1, 0
- Alternate Carbon, Butanediol Metabolism: 1, 0
- Vitamins and Cofactor Biosynthesis: 1, 3
- NAD Metabolism: 1, 1
- Citrate cycle (TCA cycle): 1, 3
- TETRAHYDROBIOPTERIN METABOLISM: 1, 1
- Aromatic Acid Breakdown: 1, 1
- Threonine and Lysine Metabolism: 1, 1
- Tyrosine, Tryptophan, and Phenylalanine Metabolism: 1, 2
- Phosphoglycerolipid metabolism: 1, 0
- Selenoamino acid metabolism: 1, 0
- Amino acids and related molecules: 1, 0
- Pyruvate metabolism;Glyoxylate metabolism: 1, 0
- Phenylalanine, tyrosine and tryptophan biosynthesis: 1, 2
- Starch metabolism: 1, 2
- Lysine metabolism: 1, 1
- Carbon fixation: 1, 0
- Pentose phosphate pathway;Carbon fixation: 1, 0
- Intracellular demand: 1, 0
- Nucleotides and nucleic acids: 1, 0
- Citric Acid Cycle: 1, 0
- Secondary transporters: 1, 0
- Membrane bioenergetics: 1, 0
- Transport, Peroxisomal: 1, 0
- R Group Synthesis: 1, 0
- Transport, mitochondria: 1, 0
- Pyridoxine Metabolism: 1, 0
- Photorespiration/Glyoxylate Degredation: 1, 0
- Glyoxylate and dicarboxylate metabolism: 1, 0
- Amino acid metabolism: Alanine, Aspartate and Glutamate metabolism: 1, 0
- Pyruvate metabolism;CO2 fixation: 1, 0

Biomass reaction generic_biomass: 0.1364 L-Alanine + 0.1349 L-Arginine + 0.6245 L-Asparagine + 0.2994 L-Aspartate + 60.01 ATP + 0.0674 L-Cysteine + 0.1353 L-Glutamine + 0.3505 L-Glutamate + 0.1827 Glycine + 0.1063 L-Histidine + 0.3566 L-Isoleucine + 0.3405 L-Leucine + 0.5124 L-Lysine + 0.1019 L-Methionine + 0.1823 L-Phenylalanine + 0.1085 L-Proline + 0.3055 L-Serine + 0.2045 L-Threonine + 0.02095 L-Tryptophan + 0.1379 L-Tyrosine + 0.203 L-Valine => 59.81 ADP + biomass + 59.81 H+ + 59.806 Phosphate

Biomass reaction protein aggregate reaction for biomass: 0.1364 L-Alanyl-tRNA(Ala) + 0.1349 L-Arginyl-tRNA(Arg) + 0.6245 L-Asparaginyl-tRNA(Asn) + 0.2994 L-Aspartyl-tRNA(Asp) + 0.0674 L-Cysteinyl-tRNA(Cys) + 0.1 N Formylmethionyl tRNA + 0.1353 L-Glutaminyl-tRNA(Gln) + 0.3505 L-Glutamyl-tRNA(Glu) + 0.1827 Glycyl-tRNA(Gly) + 0.1063 L-Histidyl-tRNA(His) + 0.3566 L-Isoleucyl-tRNA(Ile) + 0.3405 L-Leucyl-tRNA(Leu) + 0.5124 L-Lysine-tRNA (Lys) + 0.1019 L-Methionyl-tRNA (Met) + 0.1823 L-Phenylalanyl-tRNA(Phe) + 0.1085 L-Prolyl-tRNA(Pro) + 0.3055 L-Seryl-tRNA(Ser) + 0.2045 L-Threonyl-tRNA(Thr) + 0.02095 L-Tryptophanyl-tRNA(Trp) + 0.1379 L-Tyrosyl-tRNA(Tyr) + 0.203 L-Valyl-tRNA(Val) => protein